One subsystem of AGORA2 Escherichia coli PA22, a genome-scale metabolic model of Escherichia coli PA22, version 2.01: 17 reactions and 9 genes.

- L-alanine + H+ + Pimeloyl-CoA <=> 8-Amino-7-oxononanoate + CO2 + CoA in the cytosol. 8-amino-7-oxononanoate synthase (EC 2.3.1.47), no gene assigned. MetaNetX MNXR733.
- 8-Amino-7-oxononanoate + S-Adenosyl-L-methionine <=> S-Adenosyl-4-methylthio-2-oxobutanoate + 7,8-Diaminononanoate in the cytosol. adenosylmethionine-8-amino-7-oxononanoate transaminase (EC 2.6.1.62), encoded by 1005497.3.984.peg. MetaNetX MNXR700.
- ATP + CO2 + 7,8-Diaminononanoate => ADP + Dethiobiotin + 3 H+ + phosphate in the cytosol. dethiobiotin synthase (EC 6.3.3.3), encoded by 1005497.3.2318.peg or 1005497.3.988.peg. MetaNetX MNXR1455.
- S-Adenosyl-L-methionine + Dethiobiotin + Sulfur => Biotin + 5-Deoxyadenosine + H+ + L-methionine in the cytosol. Biotin synthase (EC 2.8.1.6), encoded by 1005497.3.985.peg. MetaNetX MNXR81823.
- d-biotin d-sulfoxide + H+ + NADH => Biotin + H2O + NAD+ in the cytosol. Biotin sulfoxide reductase (EC 1.-.-.-), encoded by ECPA22_RS03820. MetaNetX MNXR26767.
- d-biotin d-sulfoxide + H+ + NADPH => Biotin + H2O + NADP+ in the cytosol. Biotin sulfoxide reductase (EC 1.-.-.-), encoded by ECPA22_RS03820. MetaNetX MNXR26768.
- Holocarboxylase (biotin covalent bound to Lys residue of apoC) + ATP + Bicarbonate => ADP + Carboxybiotin-carboxyl-carrier protein + H+ + phosphate in the cytosol. biotin-carboxyl-carrier-protein:carbon-dioxide ligase (ADP-forming), encoded by ECPA22_RS05435 and ECPA22_RS01345 and unknown gene and ECPA22_RS05430.
- S-Adenosyl-L-methionine + Malonyl-CoA => S-Adenosyl-L-homocysteine + Malonyl-CoA methyl ester in the cytosol. Malonyl-CoA methyltransferase BioC (EC 2.1.1.197), no gene assigned.
- H+ + Malonyl-[acyl-carrier protein] + Malonyl-CoA methyl ester => 3-ketoglutaryl-ACP methyl ester + CO2 + CoA in the cytosol. Malonyl-CoA condensation catalyzed by FabH, no gene assigned.
- 3-ketoglutaryl-ACP methyl ester + H+ + NADPH => 3-hydroxyglutaryl-ACP methyl ester + NADP+ in the cytosol. 3-ketoacyl-ACP-reductase (FabG), no gene assigned.
- 3-hydroxyglutaryl-ACP methyl ester => Enoylglutaryl-ACP methyl ester + H2O in the cytosol. 3-hydroxyacyl-ACP-dehydratase (FabZ), no gene assigned.
- Enoylglutaryl-ACP methyl ester + H+ + NADPH => Glutaryl-ACP methyl ester + NADP+ in the cytosol. Enoyl-ACP-reductase (FabI), no gene assigned.
- Glutaryl-ACP methyl ester + H+ + Malonyl-[acyl-carrier protein] => 3-ketopimeloyl-ACP methyl ester + acyl carrier protein + CO2 in the cytosol. Glutaryl-ACP condensation catalyzed by FabB or FabF, no gene assigned.
- 3-ketopimeloyl-ACP methyl ester + H+ + NADPH => 3-hydroxypimeloyl-ACP methyl ester + NADP+ in the cytosol. 3-ketoacyl-ACP-reductase (FabG), no gene assigned.
- 3-hydroxypimeloyl-ACP methyl ester => Enoylpimeloyl-ACP methyl ester + H2O in the cytosol. 3-hydroxyacyl-ACP-dehydratase (FabZ), no gene assigned.
- Enoylpimeloyl-ACP methyl ester + H+ + NADPH => NADP+ + Pimeloyl-ACP methyl ester in the cytosol. Enoyl-ACP-reductase (FabI), no gene assigned.
- H2O + Pimeloyl-ACP methyl ester => H+ + methanol + Pimeloyl-ACP in the cytosol. Cleavage of ester from pimeloyl-ACP methyl ester (BioH) (EC 3.1.1.85), encoded by 1005497.3.4575_4.peg.

Subsystem: Biotin metabolism